One subsystem of Desulfitobacterium_0 (cgj-tang/MAMBO_MCMC_run), a genome-scale metabolic model of an organism or community that the file does not name: 4 reactions and 3 genes.
The model file names no subsystems; reactions are grouped by the subsystem or pathway that their identifiers have in BiGG, VMH, KEGG or MetaCyc, so a group may be only a fragment of its pathway.

1. rxn04779, EC 3.5.4.-
   H2O + H+ + Cyromazine <=> NH3 + N-Cyclopropylammeline  (cytosol_0)
   Genes: fig|138119__SBML_DOT)SBML_DOT__peg.5497

2. rxn04780, EC 3.5.4.-
   H2O + H+ + N-Cyclopropylammeline <=> NH3 + N-Cyclopropylammelide  (cytosol_0)
   Genes: fig|138119__SBML_DOT)SBML_DOT__peg.5497

3. rxn04781, EC 3.5.4.-
   H2O + H+ + N-Cyclopropylammelide <=> Cyanuric acid + Cyclopropylamine  (cytosol_0)
   Genes: fig|138119__SBML_DOT)SBML_DOT__peg.5497

4. biuret amidohydrolase, EC 3.5.1.84
   H2O + Biuret <=> NH3 + Allophanate  (cytosol_0)
   Genes: fig|138119__SBML_DOT)SBML_DOT__peg.3015

Subsystem: Atrazine degradation